One subsystem of Gut microbiome atlas model msp_0625, a genome-scale metabolic model of Firmicutes bacterium CAG:646 (metagenomic species pangenome msp_0625): 18 reactions.
The model file names no subsystems; reactions are grouped by the subsystem or pathway that their identifiers have in BiGG, VMH, KEGG or MetaCyc, so a group may be only a fragment of its pathway.

reaction | equation | compartment | EC | gene rule | PMID
L-Tyrosine:tRNA(Tyr) ligase (AMP-forming) | ATP + H+ + L-Tyrosine + tRNA(Tyr) -> PPi + AMP + L-Tyrosyl-tRNA(Tyr) | cytosol | 6.1.1.1 | - | -
L-Alanine:tRNA(Ala) ligase (AMP-forming) | ATP + L-Alanine + H+ + tRNA(Ala) -> PPi + AMP + L-Alanyl-tRNA | cytosol | 6.1.1.7 | - | -
L-Arginine:tRNA(Arg) ligase (AMP-forming) | ATP + L-Arginine + H+ + tRNA(Arg) -> PPi + AMP + L-Arginyl-tRNA | cytosol | 6.1.1.19 | - | -
L-Asparagine:tRNA(Asn) ligase (AMP-forming) | ATP + H+ + L-Asparagine + tRNA(Asn) -> PPi + AMP + Asn-tRNA(Asn) | cytosol | 6.1.1.22 | - | -
L-Cysteine:tRNA(Cys) ligase (AMP-forming) | ATP + H+ + L-Cysteine + tRNA(Cys) -> PPi + AMP + L-Cysteinyl-tRNA(Cys) | cytosol | 6.1.1.16 | - | -
L-Glutamine:tRNA(Gln) ligase (AMP-forming) | ATP + L-Glutamine + H+ + tRNA(Gln) -> PPi + AMP + Gln-tRNA(Gln) | cytosol | 6.1.1.18 | - | -
Glycine:tRNA(Gly) ligase (AMP-forming) | ATP + Glycine + H+ + tRNA(Gly) -> PPi + AMP + Glycyl-tRNA(Gly) | cytosol | 6.1.1.14 | - | -
L-Histidine:tRNA(His) ligase (AMP-forming) | ATP + H+ + L-Histidine + tRNA(His) -> PPi + AMP + L-Histidyl-tRNA(His) | cytosol | 6.1.1.21 | - | -
L-Isoleucine:tRNA(Ile) ligase (AMP-forming) | ATP + H+ + L-Isoleucine + tRNA(Ile) -> PPi + AMP + L-Isoleucyl-tRNA(Ile) | cytosol | 6.1.1.5 | - | -
L-Leucine:tRNA(Leu) ligase (AMP-forming) | ATP + H+ + L-Leucine + tRNA(Leu) -> PPi + AMP + L-Leucyl-tRNA | cytosol | 6.1.1.4 | - | -
L-Methionine:tRNAMet ligase (AMP-forming) | ATP + L-Methionine + H+ + tRNA(Met) -> PPi + AMP + L-Methionyl-tRNA | cytosol | 6.1.1.10 | - | -
L-Phenylalanine:tRNA(Ala) ligase (AMP-forming) | ATP + L-Phenylalanine + H+ + tRNA(Phe) -> PPi + AMP + L-Phenylalanyl-tRNA(Phe) | cytosol | 6.1.1.20 | - | -
L-Proline:tRNA(Pro) ligase (AMP-forming) | ATP + H+ + L-Proline + tRNA(Pro) -> PPi + AMP + L-Prolyl-tRNA(Pro) | cytosol | 6.1.1.15 | - | -
L-Serine:tRNA(Ser) ligase (AMP-forming) | ATP + L-Serine + tRNA(Ser) -> PPi + AMP + L-Seryl-tRNA(Ser) | cytosol | 6.1.1.11 | - | -
L-Threonine:tRNA(Thr) ligase (AMP-forming) | ATP + L-Threonine + tRNA(Thr) -> PPi + AMP + L-Threonyl-tRNA(Thr) | cytosol | 6.1.1.3 | - | -
L-Tryptophan -tRNA(Trp) ligase (AMP-forming) | ATP + L-Tryptophan + H+ + tRNA(Trp) -> PPi + AMP + L-Tryptophanyl-tRNA(Trp) | cytosol | 6.1.1.2 | - | -
L-Valine:tRNAVal ligase (AMP-forming) | ATP + H+ + L-Valine + tRNA(Val) -> PPi + AMP + L-Valyl-tRNA(Val) | cytosol | 6.1.1.9 | - | -
L-Aspartate:tRNA(Asp) ligase (AMP-forming) | ATP + L-Aspartate + H+ + tRNA(Asp) -> PPi + AMP + L-Aspartyl-tRNA(Asp) | cytosol | 6.1.1.12, 6.1.1.23 | - | -

Subsystem: Aminoacyl-tRNA biosynthesis